Reactions with no subsystem in an organism or community that the file does not name (part 6 of 14)
Subsystem of pairedModel_B2R09_Kbase.sbml_I3M17_Kbase (ashi198/FBA_analysis), a genome-scale metabolic model of an organism or community that the file does not name. It holds 1921 reactions.

656. RXN0 6983c (B2R09_Kbase.sbml_R_rxn12646_c0)
   H2O + Gly Gln <=> Glycine + L Glutamine  (cytosol_0)
   Note: PROTEIN_ASSOCIATION:(B2R09.fsa_assembly.RAST.CDS.2882 or B2R09.fsa_assembly.RAST.CDS.3040 or B2R09.fsa_assembly.RAST.CDS.2953 or B2R09.fsa_assembly.RAST.CDS.1359)

657. Gly Try aminopeptidase (B2R09_Kbase.sbml_R_rxn12847_c0)
   H2O + Gly Tyr <=> Glycine + L Tyrosine  (cytosol_0)
   Note: PROTEIN_ASSOCIATION:(B2R09.fsa_assembly.RAST.CDS.2882 or B2R09.fsa_assembly.RAST.CDS.3040 or B2R09.fsa_assembly.RAST.CDS.2953 or B2R09.fsa_assembly.RAST.CDS.1359)

658. Gly Cys aminopeptidase (B2R09_Kbase.sbml_R_rxn12844_c0)
   H2O + Gly Cys <=> Glycine + L Cysteine  (cytosol_0)
   Note: PROTEIN_ASSOCIATION:(B2R09.fsa_assembly.RAST.CDS.2882 or B2R09.fsa_assembly.RAST.CDS.3040 or B2R09.fsa_assembly.RAST.CDS.2953 or B2R09.fsa_assembly.RAST.CDS.1359)

659. Gly Leu aminopeptidase (B2R09_Kbase.sbml_R_rxn12845_c0)
   H2O + Gly Leu <=> Glycine + L Leucine  (cytosol_0)
   Note: PROTEIN_ASSOCIATION:(B2R09.fsa_assembly.RAST.CDS.2882 or B2R09.fsa_assembly.RAST.CDS.3040 or B2R09.fsa_assembly.RAST.CDS.2953 or B2R09.fsa_assembly.RAST.CDS.1359)

660. L cysteinylglycine dipeptidase (B2R09_Kbase.sbml_R_rxn00650_c0)
   H2O + Cys Gly <=> Glycine + L Cysteine  (cytosol_0)
   Note: PROTEIN_ASSOCIATION:(B2R09.fsa_assembly.RAST.CDS.2882 or B2R09.fsa_assembly.RAST.CDS.3040 or B2R09.fsa_assembly.RAST.CDS.2953 or B2R09.fsa_assembly.RAST.CDS.1359)

661. 5 Phospho D ribosylamine glycine ligase ADP forming (B2R09_Kbase.sbml_R_rxn02895_c0)
   ATP + Glycine + 5 Phosphoribosylamine => H plus + ADP + Phosphate + GAR  (cytosol_0)
   Note: PROTEIN_ASSOCIATION:B2R09.fsa_assembly.RAST.CDS.1199

662. L threonine acetaldehyde lyase glycine forming (B2R09_Kbase.sbml_R_rxn00541_c0)
   L Threonine <=> Glycine + Acetaldehyde  (cytosol_0)
   Note: PROTEIN_ASSOCIATION:B2R09.fsa_assembly.RAST.CDS.644

663. L Allothreonine acetaldehyde lyase (B2R09_Kbase.sbml_R_rxn04142_c0)
   L Allothreonine <=> Glycine + Acetaldehyde  (cytosol_0)
   Note: PROTEIN_ASSOCIATION:B2R09.fsa_assembly.RAST.CDS.644

664. methionyl aminopeptidase (B2R09_Kbase.sbml_R_rxn12645_c0)
   H2O + gly asn L <=> Glycine + L Asparagine  (cytosol_0)
   Note: PROTEIN_ASSOCIATION:(B2R09.fsa_assembly.RAST.CDS.2882 or B2R09.fsa_assembly.RAST.CDS.3040 or B2R09.fsa_assembly.RAST.CDS.2953 or B2R09.fsa_assembly.RAST.CDS.1359)

665. glycine oxidase (B2R09_Kbase.sbml_R_rxn23045_c0)
   Glycine + O2 => H2O2 + Iminoglycine  (cytosol_0)
   Note: PROTEIN_ASSOCIATION:B2R09.fsa_assembly.RAST.CDS.415

666. Acetaldehyde NAD plus oxidoreductase (B2R09_Kbase.sbml_R_rxn00506_c0)
   NAD + H2O + Acetaldehyde => 2 H plus + NADH + Acetate  (cytosol_0)
   Note: PROTEIN_ASSOCIATION:(B2R09.fsa_assembly.RAST.CDS.1737 or B2R09.fsa_assembly.RAST.CDS.2734 or B2R09.fsa_assembly.RAST.CDS.2250 or B2R09.fsa_assembly.RAST.CDS.3051 or B2R09.fsa_assembly.RAST.CDS.1589 or B2R09.fsa_assembly.RAST.CDS.697 or B2R09.fsa_assembly.RAST.CDS.2884 or B2R09.fsa_assembly.RAST.CDS.2121 or B2R09.fsa_assembly.RAST.CDS.1657 or B2R09.fsa_assembly.RAST.CDS.574)

667. 5 phosphoribosylamine diphosphate phospho alpha D ribosyltransferase glutamate amidating (B2R09_Kbase.sbml_R_rxn00790_c0)
   H2O + PRPP + L Glutamine => PPi + H plus + L Glutamate + 5 Phosphoribosylamine  (cytosol_0)
   Note: PROTEIN_ASSOCIATION:B2R09.fsa_assembly.RAST.CDS.3303

668. R05225 (B2R09_Kbase.sbml_R_rxn03540_c0)
   4 ATP + 4 H2O + Adenosyl cobyrinate diamide + 4 L Glutamine => 4 H plus + 4 ADP + 4 Phosphate + 4 L Glutamate + Adenosylcobyric acid  (cytosol_0)
   Note: PROTEIN_ASSOCIATION:B2R09.fsa_assembly.RAST.CDS.902

669. adenosylcobyric acid R 1 aminopropan 2 ol ligase ADP forming (B2R09_Kbase.sbml_R_rxn05054_c0)
   ATP + Adenosylcobyric acid + 1 Aminopropan 2 ol => H plus + ADP + Phosphate + Adenosyl cobinamide  (cytosol_0)
   Note: PROTEIN_ASSOCIATION:B2R09.fsa_assembly.RAST.CDS.2469

670. R06558 (B2R09_Kbase.sbml_R_rxn04413_c0)
   GTP + Adenosyl cobinamide => H plus + GDP + Adenosyl cobinamide phosphate  (cytosol_0)
   Note: PROTEIN_ASSOCIATION:B2R09.fsa_assembly.RAST.CDS.1468

671. R05222 (B2R09_Kbase.sbml_R_rxn03537_c0)
   GTP + Adenosyl cobinamide phosphate => PPi + H plus + Adenosylcobinamide GDP  (cytosol_0)
   Note: PROTEIN_ASSOCIATION:B2R09.fsa_assembly.RAST.CDS.1468

672. UTP L glutamine amido ligase ADP forming (B2R09_Kbase.sbml_R_rxn00412_c0)
   ATP + H2O + UTP + L Glutamine => 2 H plus + ADP + Phosphate + L Glutamate + CTP  (cytosol_0)
   Note: PROTEIN_ASSOCIATION:B2R09.fsa_assembly.RAST.CDS.3105

673. isohexadecanoyl phosphatidate cytidylyltransferase (B2R09_Kbase.sbml_R_rxn10225_c0)
   CTP + 1 2 diisohexadecanoyl sn glycerol 3 phosphate => PPi + H plus + CDP 1 2 diisohexadecanoylglycerol  (cytosol_0)
   Note: PROTEIN_ASSOCIATION:B2R09.fsa_assembly.RAST.CDS.3476

674. CDP diacylglycerol synthetase n C14 1 (B2R09_Kbase.sbml_R_rxn08308_c0)
   CTP + 1 2 ditetradec 7 enoyl sn glycerol 3 phosphate => PPi + H plus + CDP 1 2 ditetradec 7 enoylglycerol  (cytosol_0)
   Note: PROTEIN_ASSOCIATION:B2R09.fsa_assembly.RAST.CDS.3476

675. isotetradecanoyl phosphatidate cytidylyltransferase (B2R09_Kbase.sbml_R_rxn10222_c0)
   CTP + 1 2 diisotetradecanoyl sn glycerol 3 phosphate => PPi + H plus + CDP 1 2 diisotetradecanoylglycerol  (cytosol_0)
   Note: PROTEIN_ASSOCIATION:B2R09.fsa_assembly.RAST.CDS.3476

676. CDP diacylglycerol synthetase n C18 0 (B2R09_Kbase.sbml_R_rxn08311_c0)
   CTP + 1 2 dioctadecanoyl sn glycerol 3 phosphate => PPi + H plus + CDP 1 2 dioctadecanoylglycerol  (cytosol_0)
   Note: PROTEIN_ASSOCIATION:B2R09.fsa_assembly.RAST.CDS.3476

677. Phosphatidylserine syntase n C18 0 (B2R09_Kbase.sbml_R_rxn09210_c0)
   L Serine + CDP 1 2 dioctadecanoylglycerol => 2 H plus + CMP + phosphatidylserine dioctadecanoyl  (cytosol_0)
   Note: PROTEIN_ASSOCIATION:Unknown

678. CDP diacylglycerol synthetase n C12 0 (B2R09_Kbase.sbml_R_rxn08306_c0)
   CTP + 1 2 didodecanoyl sn glycerol 3 phosphate => PPi + H plus + CDP 1 2 didodecanoylglycerol  (cytosol_0)
   Note: PROTEIN_ASSOCIATION:B2R09.fsa_assembly.RAST.CDS.3476

679. CDP diacylglycerol synthetase n C16 1 (B2R09_Kbase.sbml_R_rxn08310_c0)
   CTP + 1 2 dihexadec 9 enoyl sn glycerol 3 phosphate => PPi + H plus + CDP 1 2 dihexadec 9 enoylglycerol  (cytosol_0)
   Note: PROTEIN_ASSOCIATION:B2R09.fsa_assembly.RAST.CDS.3476

680. anteisopentadecanoyl phosphatidate cytidylyltransferase (B2R09_Kbase.sbml_R_rxn10224_c0)
   CTP + 1 2 dianteisopentadecanoyl sn glycerol 3 phosphate => PPi + H plus + CDP 1 2 dianteisopentadecanoylglycerol  (cytosol_0)
   Note: PROTEIN_ASSOCIATION:B2R09.fsa_assembly.RAST.CDS.3476

681. anteisoheptadecanoyl phosphatidate cytidylyltransferase (B2R09_Kbase.sbml_R_rxn10221_c0)
   CTP + 1 2 dianteisoheptadecanoyl sn glycerol 3 phosphate => PPi + H plus + CDP 1 2 dianteisoheptadecanoylglycerol  (cytosol_0)
   Note: PROTEIN_ASSOCIATION:B2R09.fsa_assembly.RAST.CDS.3476

682. CTP 2 C Methyl D erythritol 4 phosphate cytidylyltransferase (B2R09_Kbase.sbml_R_rxn03907_c0)
   CTP + 2 C methyl D erythritol4 phosphate => PPi + 4 cytidine5 diphospho 2 C methyl D erythritol  (cytosol_0)
   Note: PROTEIN_ASSOCIATION:B2R09.fsa_assembly.RAST.CDS.3140

683. ATP 4 Cytidine 5 diphospho 2 C methyl D erythritol 2 phosphotransferase (B2R09_Kbase.sbml_R_rxn03908_c0)
   ATP + 4 cytidine5 diphospho 2 C methyl D erythritol => H plus + ADP + 2 phospho 4 cytidine5 diphospho 2 C methyl D erythritol  (cytosol_0)
   Note: PROTEIN_ASSOCIATION:B2R09.fsa_assembly.RAST.CDS.2362

684. CDP diacylglycerol synthetase n C18 1 (B2R09_Kbase.sbml_R_rxn08312_c0)
   CTP + 1 2 dioctadec 11 enoyl sn glycerol 3 phosphate => PPi + H plus + CDP 1 2 dioctadec 11 enoylglycerol  (cytosol_0)
   Note: PROTEIN_ASSOCIATION:B2R09.fsa_assembly.RAST.CDS.3476

685. CDP diacylglycerol synthetase n C16 0 (B2R09_Kbase.sbml_R_rxn08309_c0)
   CTP + 1 2 dihexadecanoyl sn glycerol 3 phosphate => PPi + H plus + CDP 1 2 dihexadecanoylglycerol  (cytosol_0)
   Note: PROTEIN_ASSOCIATION:B2R09.fsa_assembly.RAST.CDS.3476

686. isopentadecanoyl phosphatidate cytidylyltransferase (B2R09_Kbase.sbml_R_rxn10223_c0)
   CTP + 1 2 diisopentadecanoyl sn glycerol 3 phosphate => PPi + H plus + CDP 1 2 diisopentadecanoylglycerol  (cytosol_0)
   Note: PROTEIN_ASSOCIATION:B2R09.fsa_assembly.RAST.CDS.3476

687. isoheptadecanoyl phosphatidate cytidylyltransferase (B2R09_Kbase.sbml_R_rxn10220_c0)
   CTP + 1 2 diisoheptadecanoyl sn glycerol 3 phosphate => PPi + H plus + CDP 1 2 diisoheptadecanoylglycerol  (cytosol_0)
   Note: PROTEIN_ASSOCIATION:B2R09.fsa_assembly.RAST.CDS.3476

688. CDP diacylglycerol synthetase n C14 0 (B2R09_Kbase.sbml_R_rxn08307_c0)
   CTP + 1 2 ditetradecanoyl sn glycerol 3 phosphate => PPi + H plus + CDP 1 2 ditetradecanoylglycerol  (cytosol_0)
   Note: PROTEIN_ASSOCIATION:B2R09.fsa_assembly.RAST.CDS.3476

689. CTP diphosphohydrolase diphosphate forming (B2R09_Kbase.sbml_R_rxn00367_c0)
   H2O + CTP => PPi + 2 H plus + CMP  (cytosol_0)
   Note: PROTEIN_ASSOCIATION:B2R09.fsa_assembly.RAST.CDS.3548

690. L Glutamine amidohydrolase (B2R09_Kbase.sbml_R_rxn00189_c0)
   H2O + L Glutamine => L Glutamate + NH3  (cytosol_0)
   Note: PROTEIN_ASSOCIATION:(B2R09.fsa_assembly.RAST.CDS.1329 or B2R09.fsa_assembly.RAST.CDS.64 or B2R09.fsa_assembly.RAST.CDS.270)

691. hydrogen carbonate L glutamine amido ligase ADP forming carbamate phosphorylating (B2R09_Kbase.sbml_R_rxn00414_c0)
   2 ATP + H2O + H2CO3 + L Glutamine => 2 H plus + 2 ADP + Phosphate + L Glutamate + Carbamoylphosphate  (cytosol_0)
   Note: PROTEIN_ASSOCIATION:(B2R09.fsa_assembly.RAST.CDS.270 and B2R09.fsa_assembly.RAST.CDS.64)

692. Carbamoyl phosphate L ornithine carbamoyltransferase (B2R09_Kbase.sbml_R_rxn01019_c0)
   Ornithine + Carbamoylphosphate => H plus + Phosphate + Citrulline  (cytosol_0)
   Note: PROTEIN_ASSOCIATION:B2R09.fsa_assembly.RAST.CDS.611

693. L threonine ammonia lyase 2 oxobutanoate forming (B2R09_Kbase.sbml_R_rxn00737_c0)
   L Threonine => NH3 + 2 Oxobutyrate  (cytosol_0)
   Note: PROTEIN_ASSOCIATION:B2R09.fsa_assembly.RAST.CDS.1105

694. 2R 3S 3 methylmalate NAD plus oxidoreductase (B2R09_Kbase.sbml_R_rxn00735_c0)
   NADH + CO2 + 2 Oxobutyrate <=> NAD + D erythro 3 Methylmalate  (cytosol_0)
   Note: PROTEIN_ASSOCIATION:B2R09.fsa_assembly.RAST.CDS.338

695. acyl coenzyme A ligase (B2R09_Kbase.sbml_R_rxn09449_c0)
   ATP + CoA + ocdca => PPi + H plus + AMP + strcoa  (cytosol_0)
   Note: PROTEIN_ASSOCIATION:(B2R09.fsa_assembly.RAST.CDS.802 or B2R09.fsa_assembly.RAST.CDS.1749 or B2R09.fsa_assembly.RAST.CDS.966 or B2R09.fsa_assembly.RAST.CDS.725 or B2R09.fsa_assembly.RAST.CDS.1961)

696. 3R 3 hydroxymyristoyl acyl carrier protein UDP 3 O 3R 3 hydroxymyristoyl alpha D glucosamine N acetyltransferase (B2R09_Kbase.sbml_R_rxn06723_c0)
   HMA + UDP 3 O beta hydroxymyristoyl D glucosamine => ACP + UDP 2 3 bis3 hydroxytetradecanoylglucosamine  (cytosol_0)
   Note: PROTEIN_ASSOCIATION:B2R09.fsa_assembly.RAST.CDS.3230

697. UDP 2 3 bis3 hydroxytetradecanoylglucosamine 2 3 bis 3 hydroxytetradecanoyl alpha D glucosaminyl 1 phosphate 2 3 bis3 hydroxytetradecanoyl glucosaminyltransferase (B2R09_Kbase.sbml_R_rxn03159_c0)
   UDP 2 3 bis3 hydroxytetradecanoylglucosamine + Lipid X <=> UDP + Lipid A disaccharide  (cytosol_0)
   Note: PROTEIN_ASSOCIATION:B2R09.fsa_assembly.RAST.CDS.3467

698. ATP 2 3 2 3 tetrakis3 hydroxytetradecanoyl D glucosaminyl beta D 1 6 glucosaminyl alpha phosphate 4 O phosphotransferase (B2R09_Kbase.sbml_R_rxn03181_c0)
   ATP + Lipid A disaccharide => H plus + ADP + Lipid IVA  (cytosol_0)
   Note: PROTEIN_ASSOCIATION:B2R09.fsa_assembly.RAST.CDS.1226

699. UDP 2 3 bis3R 3 hydroxymyristoyl alpha D glucosamine 2 3 bis3R 3 hydroxymyristoyl beta D glucosaminyl 1 phosphate phosphohydrolase (B2R09_Kbase.sbml_R_rxn03130_c0)
   H2O + UDP 2 3 bis3 hydroxytetradecanoylglucosamine => 2 H plus + UMP + Lipid X  (cytosol_0)
   Note: PROTEIN_ASSOCIATION:B2R09.fsa_assembly.RAST.CDS.3468

700. S Adenosyl L methionine 1 precorrin 6Y C5 15 methyltransferase C 12 decarboxylating (B2R09_Kbase.sbml_R_rxn03491_c0)
   2 S Adenosyl L methionine + Precorrin 6B => 2 H plus + CO2 + 2 S Adenosyl homocysteine + Precorrin 8  (cytosol_0)
   Note: PROTEIN_ASSOCIATION:B2R09.fsa_assembly.RAST.CDS.2261

701. B2R09_Kbase.sbml_R_rxn03397_c0
   S Adenosyl L methionine + 2 Octaprenyl 6 methoxy 1 4 benzoquinone => H plus + S Adenosyl homocysteine + 2 Octaprenyl 3 methyl 6 methoxy 1 4 benzoquinone  (cytosol_0)
   Note: PROTEIN_ASSOCIATION:Unknown

702. sarcosine oxygen oxidoreductase demethylating (B2R09_Kbase.sbml_R_rxn00433_c0)
   H2O + O2 + Sarcosine => Glycine + H2O2 + Formaldehyde  (cytosol_0)
   Note: PROTEIN_ASSOCIATION:(((B2R09.fsa_assembly.RAST.CDS.2326 or B2R09.fsa_assembly.RAST.CDS.2150 or B2R09.fsa_assembly.RAST.CDS.217) and (B2R09.fsa_assembly.RAST.CDS.219 or B2R09.fsa_assembly.RAST.CDS.2324 or B2R09.fsa_assembly.RAST.CDS.2147 or B2R09.fsa_assembly.RAST.CDS.2779)) or (B2R09.fsa_assembly.RAST.CDS.216 or B2R09.fsa_assembly.RAST.CDS.2151 or B2R09.fsa_assembly.RAST.CDS.2327) or (B2R09.fsa_assembly.RAST.CDS.2149 or B2R09.fsa_assembly.RAST.CDS.218 or B2R09.fsa_assembly.RAST.CDS.2325))

703. Geranyl diphosphate isopentenyl diphosphate geranyltrans transferase (B2R09_Kbase.sbml_R_rxn01466_c0)
   Isopentenyldiphosphate + Geranyldiphosphate => PPi + H plus + Farnesyldiphosphate  (cytosol_0)
   Note: PROTEIN_ASSOCIATION:B2R09.fsa_assembly.RAST.CDS.3364

704. 2E 6E farnesyl diphosphate isopentenyl diphosphate farnesyltranstransferase adding 4 isopentenyl units (B2R09_Kbase.sbml_R_rxn16108_c0)
   Farnesyldiphosphate + 4 Isopentenyldiphosphate => 4 PPi + 4 H plus + all trans Heptaprenyl diphosphate  (cytosol_0)
   Note: PROTEIN_ASSOCIATION:Unknown

705. R05611 (B2R09_Kbase.sbml_R_rxn12008_c0)
   Isopentenyldiphosphate + all trans Heptaprenyl diphosphate => PPi + H plus + Farnesylfarnesylgeraniol  (cytosol_0)
   Note: PROTEIN_ASSOCIATION:Unknown

706. all trans octaprenyl diphosphate 4 hydroxybenzoate 3 octaprenyltransferase (B2R09_Kbase.sbml_R_rxn03893_c0)
   4 Hydroxybenzoate + Farnesylfarnesylgeraniol => PPi + H plus + 3 Octaprenyl 4 hydroxybenzoate  (cytosol_0)
   Note: PROTEIN_ASSOCIATION:B2R09.fsa_assembly.RAST.CDS.971

707. 2E 6E farnesyl diphosphate isopentenyl diphosphate cistransferase adding 8 isopentenyl units (B2R09_Kbase.sbml_R_rxn04308_c0)
   7 Isopentenyldiphosphate + trans trans cis Geranylgeranyl diphosphate => 7 PPi + 7 H plus + Bactoprenyl diphosphate  (cytosol_0)
   Note: PROTEIN_ASSOCIATION:Unknown

708. Peptidoglycan subunit synthesis (B2R09_Kbase.sbml_R_rxn10199_c0)
   Undecaprenyl diphospho N acetylmuramoyl N acetylglucosamine L ala D glu meso 2 6 diaminopimeloyl D ala D ala + Peptidoglycan polymer n 1 subunits <=> Bactoprenyl diphosphate + Peptidoglycan polymer n subunits  (cytosol_0)
   Note: PROTEIN_ASSOCIATION:(B2R09.fsa_assembly.RAST.CDS.2085 or B2R09.fsa_assembly.RAST.CDS.1160)

709. undecaprenyl diphosphate phosphohydrolase (B2R09_Kbase.sbml_R_rxn03901_c0)
   H2O + Bactoprenyl diphosphate => 2 H plus + Phosphate + Undecaprenylphosphate  (cytosol_0)
   Note: PROTEIN_ASSOCIATION:B2R09.fsa_assembly.RAST.CDS.1005

710. O3 acetyl L serine hydrogen sulfide 2 amino 2 carboxyethyltransferase (B2R09_Kbase.sbml_R_rxn00649_c0)
   O Acetyl L serine + H2S => L Cysteine + Acetate  (cytosol_0)
   Note: PROTEIN_ASSOCIATION:B2R09.fsa_assembly.RAST.CDS.1884

711. Uridine triphosphate pyrophosphohydrolase (B2R09_Kbase.sbml_R_rxn00463_c0)
   H2O + UTP => PPi + 2 H plus + UMP  (cytosol_0)
   Note: PROTEIN_ASSOCIATION:B2R09.fsa_assembly.RAST.CDS.3548

712. UTP ammonia ligase ADP forming (B2R09_Kbase.sbml_R_rxn00410_c0)
   ATP + NH3 + UTP => 2 H plus + ADP + Phosphate + CTP  (cytosol_0)
   Note: PROTEIN_ASSOCIATION:B2R09.fsa_assembly.RAST.CDS.3105

713. ATP UDP phosphotransferase (B2R09_Kbase.sbml_R_rxn00117_c0)
   ATP + UDP <=> ADP + UTP  (cytosol_0)
   Note: PROTEIN_ASSOCIATION:B2R09.fsa_assembly.RAST.CDS.3055

714. Nicotinate D ribonucleotide diphosphate phosphoribosyltransferase (B2R09_Kbase.sbml_R_rxn01265_c0)
   PPi + Nicotinate ribonucleotide <=> PRPP + Niacin  (cytosol_0)
   Note: PROTEIN_ASSOCIATION:B2R09.fsa_assembly.RAST.CDS.975

715. AMP diphosphate phospho D ribosyltransferase (B2R09_Kbase.sbml_R_rxn00139_c0)
   PRPP + Adenine => PPi + H plus + AMP  (cytosol_0)
   Note: PROTEIN_ASSOCIATION:B2R09.fsa_assembly.RAST.CDS.82

716. GMP diphosphate 5 phospho alpha D ribosyltransferase (B2R09_Kbase.sbml_R_rxn00915_c0)
   PRPP + Guanine => PPi + H plus + GMP  (cytosol_0)
   Note: PROTEIN_ASSOCIATION:B2R09.fsa_assembly.RAST.CDS.3516

717. Guanosine 5 monophosphate phosphohydrolase (B2R09_Kbase.sbml_R_rxn00913_c0)
   H2O + GMP => Phosphate + Guanosine  (cytosol_0)
   Note: PROTEIN_ASSOCIATION:(B2R09.fsa_assembly.RAST.CDS.3297 or (B2R09.fsa_assembly.RAST.CDS.2907 or B2R09.fsa_assembly.RAST.CDS.3455))

718. Guanosine ribohydrolase (B2R09_Kbase.sbml_R_rxn01226_c0)
   H2O + Guanosine <=> D Ribose + Guanine  (cytosol_0)
   Note: PROTEIN_ASSOCIATION:B2R09.fsa_assembly.RAST.CDS.3379

719. Xanthosine ribohydrolase (B2R09_Kbase.sbml_R_rxn01545_c0)
   H2O + Xanthosine <=> XAN + D Ribose  (cytosol_0)
   Note: PROTEIN_ASSOCIATION:B2R09.fsa_assembly.RAST.CDS.3379

720. ATP D ribose 5 phosphotransferase (B2R09_Kbase.sbml_R_rxn00772_c0)
   ATP + D Ribose => H plus + ADP + ribose 5 phosphate  (cytosol_0)
   Note: PROTEIN_ASSOCIATION:B2R09.fsa_assembly.RAST.CDS.1112

721. AMP phosphoribohydrolase (B2R09_Kbase.sbml_R_rxn00131_c0)
   AMP + H2O <=> ribose 5 phosphate + Adenine  (cytosol_0)
   Note: PROTEIN_ASSOCIATION:B2R09.fsa_assembly.RAST.CDS.978

722. S methyl 5 thioadenosine phosphate S methyl 5 thio alpha D ribosyl transferase (B2R09_Kbase.sbml_R_rxn01022_c0)
   Phosphate + 5 Methylthioadenosine <=> Adenine + methylthioribose 1 phosphate  (cytosol_0)
   Note: PROTEIN_ASSOCIATION:B2R09.fsa_assembly.RAST.CDS.84

723. Inosine ribohydrolase (B2R09_Kbase.sbml_R_rxn01299_c0)
   H2O + Inosine <=> HYXN + D Ribose  (cytosol_0)
   Note: PROTEIN_ASSOCIATION:B2R09.fsa_assembly.RAST.CDS.3379

724. xanthine NAD plus oxidoreductase (B2R09_Kbase.sbml_R_rxn01522_c0)
   NAD + H2O + XAN => H plus + NADH + Urate  (cytosol_0)
   Note: PROTEIN_ASSOCIATION:((B2R09.fsa_assembly.RAST.CDS.2627 or B2R09.fsa_assembly.RAST.CDS.3503) and (B2R09.fsa_assembly.RAST.CDS.3504 or B2R09.fsa_assembly.RAST.CDS.2628) and (B2R09.fsa_assembly.RAST.CDS.3503 or B2R09.fsa_assembly.RAST.CDS.2626))

725. XMP pyrophosphate phosphoribosyltransferase (B2R09_Kbase.sbml_R_rxn01544_c0)
   PRPP + XAN => PPi + H plus + XMP  (cytosol_0)
   Note: PROTEIN_ASSOCIATION:B2R09.fsa_assembly.RAST.CDS.3516

726. Xanthosine 5 phosphate phosphohydrolase (B2R09_Kbase.sbml_R_rxn01961_c0)
   H2O + XMP => Phosphate + Xanthosine  (cytosol_0)
   Note: PROTEIN_ASSOCIATION:(B2R09.fsa_assembly.RAST.CDS.3297 or (B2R09.fsa_assembly.RAST.CDS.2907 or B2R09.fsa_assembly.RAST.CDS.3455))

727. UMP diphosphate phospho alpha D ribosyltransferase (B2R09_Kbase.sbml_R_rxn00711_c0)
   PRPP + Uracil => PPi + H plus + UMP  (cytosol_0)
   Note: PROTEIN_ASSOCIATION:B2R09.fsa_assembly.RAST.CDS.203

728. N 5 Phospho D ribosylanthranilate pyrophosphate phosphoribosyl transferase (B2R09_Kbase.sbml_R_rxn00791_c0)
   PRPP + Anthranilate => PPi + H plus + N 5 phosphoribosyl anthranilate  (cytosol_0)
   Note: PROTEIN_ASSOCIATION:B2R09.fsa_assembly.RAST.CDS.3523

729. N 5 Phospho beta D ribosylanthranilate ketol isomerase (B2R09_Kbase.sbml_R_rxn02508_c0)
   N 5 phosphoribosyl anthranilate <=> 1 2 carboxyphenylamino 1 deoxyribulose 5 phosphate  (cytosol_0)
   Note: PROTEIN_ASSOCIATION:B2R09.fsa_assembly.RAST.CDS.2506

730. nicotinic acid mononucleotide pyrophosphorylase (B2R09_Kbase.sbml_R_rxn08981_c0)
   ATP + H2O + PRPP + Niacin => PPi + H plus + ADP + Phosphate + Nicotinate ribonucleotide  (cytosol_0)
   Note: PROTEIN_ASSOCIATION:B2R09.fsa_assembly.RAST.CDS.975

731. 4 amino 4 deoxychorismate pyruvate lyase (B2R09_Kbase.sbml_R_rxn03841_c0)
   ADC => ABEE + H plus + Pyruvate  (cytosol_0)
   Note: PROTEIN_ASSOCIATION:B2R09.fsa_assembly.RAST.CDS.66

732. 2 amino 4 hydroxy 6 hydroxymethyl 7 8 dihydropteridine diphosphate 4 aminobenzoate 2 amino 4 hydroxydihydropteridine 6 methenyltransferase (B2R09_Kbase.sbml_R_rxn02201_c0)
   ABEE + 2 Amino 4 hydroxy 6 hydroxymethyl 7 8 dihydropteridinediphosphate => PPi + H plus + Dihydropteroate  (cytosol_0)
   Note: PROTEIN_ASSOCIATION:(B2R09.fsa_assembly.RAST.CDS.261 or B2R09.fsa_assembly.RAST.CDS.2486)

733. 2 amino 4 hydroxy 6 hydroxymethyl 7 8 dihydropteridine 4 aminobenzoate 2 amino 4 hydroxydihydropteridine 6 methenyltransferase (B2R09_Kbase.sbml_R_rxn02200_c0)
   ABEE + 6 hydroxymethyl dihydropterin <=> Dihydropteroate + H2O  (cytosol_0)
   Note: PROTEIN_ASSOCIATION:(B2R09.fsa_assembly.RAST.CDS.261 or B2R09.fsa_assembly.RAST.CDS.2486)

734. D Glucosamine 1 phosphate 1 6 phosphomutase (B2R09_Kbase.sbml_R_rxn01485_c0)
   D Glucosamine1 phosphate <=> D Glucosamine phosphate  (cytosol_0)
   Note: PROTEIN_ASSOCIATION:(B2R09.fsa_assembly.RAST.CDS.1186 or B2R09.fsa_assembly.RAST.CDS.1454)

735. R05146 (B2R09_Kbase.sbml_R_rxn06865_c0)
   Dodecanoyl ACP + kdo2 lipid iva => ACP + Lauroyl KDO2 lipid IVA  (cytosol_0)
   Note: PROTEIN_ASSOCIATION:B2R09.fsa_assembly.RAST.CDS.561

736. Chorismate pyruvatemutase (B2R09_Kbase.sbml_R_rxn01256_c0)
   Chorismate => Prephenate  (cytosol_0)
   Note: PROTEIN_ASSOCIATION:(B2R09.fsa_assembly.RAST.CDS.2059 or B2R09.fsa_assembly.RAST.CDS.172)

737. Prephenate NAD plus oxidoreductasedecarboxylating (B2R09_Kbase.sbml_R_rxn01268_c0)
   NAD + Prephenate => NADH + CO2 + p hydroxyphenylpyruvate  (cytosol_0)
   Note: PROTEIN_ASSOCIATION:(B2R09.fsa_assembly.RAST.CDS.1390 or B2R09.fsa_assembly.RAST.CDS.2007)

738. Prephenate NADP plus oxidoreductasedecarboxylating (B2R09_Kbase.sbml_R_rxn01269_c0)
   NADP + Prephenate => CO2 + NADPH + p hydroxyphenylpyruvate  (cytosol_0)
   Note: PROTEIN_ASSOCIATION:B2R09.fsa_assembly.RAST.CDS.1390

739. chorismate pyruvate lyase amino accepting anthranilate forming (B2R09_Kbase.sbml_R_rxn00726_c0)
   NH3 + Chorismate => H plus + H2O + Pyruvate + Anthranilate  (cytosol_0)
   Note: PROTEIN_ASSOCIATION:(B2R09.fsa_assembly.RAST.CDS.3522 and B2R09.fsa_assembly.RAST.CDS.3519)

740. chorismate pyruvate lyase 4 hydroxybenzoate forming (B2R09_Kbase.sbml_R_rxn00966_c0)
   Chorismate => 4 Hydroxybenzoate + Pyruvate  (cytosol_0)
   Note: PROTEIN_ASSOCIATION:Unknown

741. solanesyl diphosphate 4 hydroxybenzoate nonaprenyltransferase (B2R09_Kbase.sbml_R_rxn05034_c0)
   4 Hydroxybenzoate + Solanesyl diphosphate => PPi + H plus + Nonaprenyl 4 hydroxybenzoate  (cytosol_0)
   Note: PROTEIN_ASSOCIATION:B2R09.fsa_assembly.RAST.CDS.971

742. chorismate hydroxymutase (B2R09_Kbase.sbml_R_rxn01258_c0)
   Chorismate => Isochorismate  (cytosol_0)
   Note: PROTEIN_ASSOCIATION:Unknown

743. Pantoate beta alanine ligase AMP forming (B2R09_Kbase.sbml_R_rxn01791_c0)
   ATP + beta Alanine + Pantoate => PPi + 2 H plus + AMP + PAN  (cytosol_0)
   Note: PROTEIN_ASSOCIATION:B2R09.fsa_assembly.RAST.CDS.392

744. ATP pantothenate 4 phosphotransferase (B2R09_Kbase.sbml_R_rxn12510_c0)
   ATP + PAN => H plus + ADP + 4 phosphopantothenate  (cytosol_0)
   Note: PROTEIN_ASSOCIATION:B2R09.fsa_assembly.RAST.CDS.3021

745. O4 succinyl L homoserine hydrogen sulfide S 3 amino 3 carboxypropyltransferase (B2R09_Kbase.sbml_R_rxn05957_c0)
   H2S + O Succinyl L homoserine => Succinate + Homocysteine  (cytosol_0)
   Note: PROTEIN_ASSOCIATION:(B2R09.fsa_assembly.RAST.CDS.425 or (B2R09.fsa_assembly.RAST.CDS.2205 or B2R09.fsa_assembly.RAST.CDS.2611))

746. Trimethylaminoacetate L homosysteine S methyltransferase (B2R09_Kbase.sbml_R_rxn02028_c0)
   Homocysteine + BET => L Methionine + Dimethylglycine  (cytosol_0)
   Note: PROTEIN_ASSOCIATION:B2R09.fsa_assembly.RAST.CDS.2423

747. O Succinyl L homoserine succinate lyase deaminating 2 oxobutanoate forming (B2R09_Kbase.sbml_R_rxn00740_c0)
   H2O + O Succinyl L homoserine => H plus + NH3 + Succinate + 2 Oxobutyrate  (cytosol_0)
   Note: PROTEIN_ASSOCIATION:B2R09.fsa_assembly.RAST.CDS.425

748. Cystathionine L homocysteine lyase deaminating (B2R09_Kbase.sbml_R_rxn00950_c0)
   H2O + Cystathionine => NH3 + Pyruvate + Homocysteine  (cytosol_0)
   Note: PROTEIN_ASSOCIATION:B2R09.fsa_assembly.RAST.CDS.1019

749. L Glutamate 5 semialdehyde NAD plus oxidoreductase (B2R09_Kbase.sbml_R_rxn00183_c0)
   NAD + H2O + L Glutamate5 semialdehyde => 2 H plus + NADH + L Glutamate  (cytosol_0)
   Note: PROTEIN_ASSOCIATION:B2R09.fsa_assembly.RAST.CDS.1963

750. L proline tRNAPro ligase AMP forming (B2R09_Kbase.sbml_R_rxn06445_c0)
   ATP + L Proline + tRNAPro => PPi + 2 H plus + AMP + L Prolyl tRNAPro  (cytosol_0)
   Note: PROTEIN_ASSOCIATION:B2R09.fsa_assembly.RAST.CDS.2911

751. proline racemase (B2R09_Kbase.sbml_R_rxn00933_c0)
   L Proline <=> D Proline  (cytosol_0)
   Note: PROTEIN_ASSOCIATION:B2R09.fsa_assembly.RAST.CDS.2749

752. proline oxidase (B2R09_Kbase.sbml_R_rxn13741_c0)
   Ubiquinone 8 + L Proline => H plus + Ubiquinol 8 + 1 Pyrroline 5 carboxylate  (cytosol_0)
   Note: PROTEIN_ASSOCIATION:B2R09.fsa_assembly.RAST.CDS.1963

753. ATP N acetyl L glutamate 5 phosphotransferase (B2R09_Kbase.sbml_R_rxn01917_c0)
   ATP + N Acetyl L glutamate <=> ADP + n acetylglutamyl phosphate  (cytosol_0)
   Note: PROTEIN_ASSOCIATION:B2R09.fsa_assembly.RAST.CDS.837

754. Succinyl CoA L homoserine O succinyltransferase (B2R09_Kbase.sbml_R_rxn01304_c0)
   Succinyl CoA + L Homoserine => CoA + O Succinyl L homoserine  (cytosol_0)
   Note: PROTEIN_ASSOCIATION:B2R09.fsa_assembly.RAST.CDS.3215

755. Succinyl CoA 2 3 4 5 tetrahydropyridine 2 6 dicarboxylate N succinyltransferase (B2R09_Kbase.sbml_R_rxn03031_c0)
   H2O + Succinyl CoA + tetrahydrodipicolinate => CoA + N Succinyl L 2 amino 6 oxopimelate  (cytosol_0)
   Note: PROTEIN_ASSOCIATION:B2R09.fsa_assembly.RAST.CDS.1325

756. D arabinose 5 phosphate aldose ketose isomerase (B2R09_Kbase.sbml_R_rxn01117_c0)
   D Arabinose5 phosphate <=> D Ribulose5 phosphate  (cytosol_0)
   Note: PROTEIN_ASSOCIATION:B2R09.fsa_assembly.RAST.CDS.1191

757. D glucose 6 phosphate aldose ketose isomerase (B2R09_Kbase.sbml_R_rxn00558_c0)
   D glucose 6 phosphate <=> D fructose 6 phosphate  (cytosol_0)
   Note: PROTEIN_ASSOCIATION:(B2R09.fsa_assembly.RAST.CDS.3174 or B2R09.fsa_assembly.RAST.CDS.3173)

758. D mannose 6 phosphate aldose ketose isomerase (B2R09_Kbase.sbml_R_rxn00559_c0)
   D mannose 6 phosphate <=> D fructose 6 phosphate  (cytosol_0)
   Note: PROTEIN_ASSOCIATION:(B2R09.fsa_assembly.RAST.CDS.3408 or B2R09.fsa_assembly.RAST.CDS.2557)

759. Glycolate oxygen 2 oxidoreductase (B2R09_Kbase.sbml_R_rxn00333_c0)
   O2 + Glycolate => H2O2 + Glyoxalate  (cytosol_0)
   Note: PROTEIN_ASSOCIATION:B2R09.fsa_assembly.RAST.CDS.2098

760. acetyl CoA enzyme N6 dihydrolipoyllysine S acetyltransferase (B2R09_Kbase.sbml_R_rxn01871_c0)
   CoA + S Acetyldihydrolipoamide => Acetyl CoA + Dihydrolipoamide  (cytosol_0)
   Note: PROTEIN_ASSOCIATION:B2R09.fsa_assembly.RAST.CDS.828

761. S 3 Hydroxybutanoyl CoA 3 epimerase (B2R09_Kbase.sbml_R_rxn02345_c0)
   S 3 Hydroxybutyryl CoA <=> R 3 Hydroxybutanoyl CoA  (cytosol_0)
   Note: PROTEIN_ASSOCIATION:(B2R09.fsa_assembly.RAST.CDS.1587 or B2R09.fsa_assembly.RAST.CDS.1298 or B2R09.fsa_assembly.RAST.CDS.131 or B2R09.fsa_assembly.RAST.CDS.1707 or B2R09.fsa_assembly.RAST.CDS.2695)

762. D gluconate hydro lyase 2 dehydro 3 deoxy D gluconate forming (B2R09_Kbase.sbml_R_rxn01121_c0)
   GLCN => H2O + 2 keto 3 deoxygluconate  (cytosol_0)
   Note: PROTEIN_ASSOCIATION:(B2R09.fsa_assembly.RAST.CDS.2847 or B2R09.fsa_assembly.RAST.CDS.1595)

763. D Fructose 1 6 bisphosphate 1 phosphohydrolase (B2R09_Kbase.sbml_R_rxn00549_c0)
   H2O + D fructose 1 6 bisphosphate => Phosphate + D fructose 6 phosphate  (cytosol_0)
   Note: PROTEIN_ASSOCIATION:B2R09.fsa_assembly.RAST.CDS.2310

764. S Malate NADP plus oxidoreductaseoxaloacetate decarboxylating (B2R09_Kbase.sbml_R_rxn00161_c0)
   NADP + L Malate => CO2 + NADPH + Pyruvate  (cytosol_0)
   Note: PROTEIN_ASSOCIATION:(B2R09.fsa_assembly.RAST.CDS.202 or B2R09.fsa_assembly.RAST.CDS.1113)

765. NADPH NAD plus oxidoreductase (B2R09_Kbase.sbml_R_rxn00083_c0)
   NAD + NADPH => NADH + NADP  (cytosol_0)
   Note: PROTEIN_ASSOCIATION:(B2R09.fsa_assembly.RAST.CDS.2036 or B2R09.fsa_assembly.RAST.CDS.2960 or B2R09.fsa_assembly.RAST.CDS.2959 or B2R09.fsa_assembly.RAST.CDS.2959)

766. isocitrate hydro lyase cis aconitate forming (B2R09_Kbase.sbml_R_rxn01388_c0)
   Isocitrate <=> H2O + cis Aconitate  (cytosol_0)
   Note: PROTEIN_ASSOCIATION:B2R09.fsa_assembly.RAST.CDS.559

767. citrate hydro lyase cis aconitate forming (B2R09_Kbase.sbml_R_rxn00974_c0)
   Citrate <=> H2O + cis Aconitate  (cytosol_0)
   Note: PROTEIN_ASSOCIATION:B2R09.fsa_assembly.RAST.CDS.559

768. 2 3 dihydro 2 3 dihydroxybenzoate NAD plus oxidoreductase (B2R09_Kbase.sbml_R_rxn01094_c0)
   NAD + 2 3 Dihydroxy 2 3 dihydrobenzoate => H plus + NADH + 2 3 Dihydroxybenzoate  (cytosol_0)
   Note: PROTEIN_ASSOCIATION:B2R09.fsa_assembly.RAST.CDS.931

769. FACOAL160ISO (B2R09_Kbase.sbml_R_rxn05250_c0)
   ATP + CoA + fa6 => PPi + AMP + fa6coa  (cytosol_0)
   Note: PROTEIN_ASSOCIATION:(B2R09.fsa_assembly.RAST.CDS.966 or B2R09.fsa_assembly.RAST.CDS.1961 or B2R09.fsa_assembly.RAST.CDS.725 or B2R09.fsa_assembly.RAST.CDS.802 or B2R09.fsa_assembly.RAST.CDS.1749)

770. GDP mannose 4 6 hydro lyase GDP 4 dehydro 6 deoxy D mannose forming (B2R09_Kbase.sbml_R_rxn00642_c0)
   GDP mannose => H2O + GDP 4 dehydro D rhamnose  (cytosol_0)
   Note: PROTEIN_ASSOCIATION:B2R09.fsa_assembly.RAST.CDS.2554

771. ATP 2 deoxy 5 hydroxymethylcytidine 5 diphosphate phosphotransferase (B2R09_Kbase.sbml_R_rxn00107_c0)
   ATP + 2 Deoxy 5 hydroxymethylcytidine 5 diphosphate => ADP + 2 Deoxy 5 hydroxymethylcytidine 5 triphosphate  (cytosol_0)
   Note: PROTEIN_ASSOCIATION:B2R09.fsa_assembly.RAST.CDS.3055

772. 2 Deoxycytidine 5 monophosphate phosphohydrolase (B2R09_Kbase.sbml_R_rxn01218_c0)
   H2O + dCMP => Phosphate + Deoxycytidine  (cytosol_0)
   Note: PROTEIN_ASSOCIATION:(B2R09.fsa_assembly.RAST.CDS.3297 or (B2R09.fsa_assembly.RAST.CDS.2907 or B2R09.fsa_assembly.RAST.CDS.3455))

773. 3R 3 Hydroxybutanoyl acyl carrier protein hydro lyase (B2R09_Kbase.sbml_R_rxn05334_c0)
   R 3 Hydroxyoctanoyl acyl carrier protein <=> H2O + 2E Octenoyl acp  (cytosol_0)
   Note: PROTEIN_ASSOCIATION:(B2R09.fsa_assembly.RAST.CDS.2856 or B2R09.fsa_assembly.RAST.CDS.3470)

774. 12 methyl 3 hydroxy tetra decanoyl ACP hydro lyase (B2R09_Kbase.sbml_R_rxn05377_c0)
   12 methyl 3 hydroxy tetra decanoyl ACP <=> H2O + 12 methyl trans tetra dec 2 enoyl ACP  (cytosol_0)
   Note: PROTEIN_ASSOCIATION:B2R09.fsa_assembly.RAST.CDS.2856

775. diphosphate phosphohydrolase (B2R09_Kbase.sbml_R_rxn00001_c0)
   PPi + H2O => H plus + 2 Phosphate  (cytosol_0)
   Note: PROTEIN_ASSOCIATION:B2R09.fsa_assembly.RAST.CDS.1332

776. 8 methyl 3 hydroxy decanoyl ACP hydro lyase (B2R09_Kbase.sbml_R_rxn05369_c0)
   8 methyl 3 hydroxy decanoyl ACP <=> H2O + 8 methyl trans dec 2 enoyl ACP  (cytosol_0)
   Note: PROTEIN_ASSOCIATION:B2R09.fsa_assembly.RAST.CDS.2856

777. R01647 (B2R09_Kbase.sbml_R_rxn01203_c0)
   2 4 Dihydroxyhept 2 enedioate => 4 Oxobutanoate + Pyruvate  (cytosol_0)
   Note: PROTEIN_ASSOCIATION:B2R09.fsa_assembly.RAST.CDS.1975

778. Succinate semialdehyde NADP plus oxidoreductase (B2R09_Kbase.sbml_R_rxn00509_c0)
   H2O + NADP + 4 Oxobutanoate => 2 H plus + NADPH + Succinate  (cytosol_0)
   Note: PROTEIN_ASSOCIATION:B2R09.fsa_assembly.RAST.CDS.443

779. XTP pyrophosphohydrolase (B2R09_Kbase.sbml_R_rxn01962_c0)
   H2O + XTP => PPi + 2 H plus + XMP  (cytosol_0)
   Note: PROTEIN_ASSOCIATION:B2R09.fsa_assembly.RAST.CDS.1118

780. Pyridoxamine 5 phosphate oxygen oxidoreductase deaminating (B2R09_Kbase.sbml_R_rxn00208_c0)
   H2O + O2 + Pyridoxamine phosphate => NH3 + Pyridoxal phosphate + H2O2  (cytosol_0)
   Note: PROTEIN_ASSOCIATION:(B2R09.fsa_assembly.RAST.CDS.3513 or B2R09.fsa_assembly.RAST.CDS.2573)

781. 5 methyl 3 hydroxy hexanoyl ACP hydro lyase (B2R09_Kbase.sbml_R_rxn05386_c0)
   5 methyl 3 hydroxy hexanoyl ACP <=> H2O + 5 methyl trans hex 2 enoyl ACP  (cytosol_0)
   Note: PROTEIN_ASSOCIATION:(B2R09.fsa_assembly.RAST.CDS.2856 or B2R09.fsa_assembly.RAST.CDS.3470)

782. glutarate semialdehyde NAD plus oxidoreductase (B2R09_Kbase.sbml_R_rxn01729_c0)
   NAD + H2O + 5 Oxopentanoate => 2 H plus + NADH + Glutarate  (cytosol_0)
   Note: PROTEIN_ASSOCIATION:B2R09.fsa_assembly.RAST.CDS.1960

783. ATP shikimate 3 phosphotransferase (B2R09_Kbase.sbml_R_rxn01739_c0)
   ATP + Shikimate => H plus + ADP + 3 phosphoshikimate  (cytosol_0)
   Note: PROTEIN_ASSOCIATION:B2R09.fsa_assembly.RAST.CDS.3559

784. guanosine 3 5 bisdiphosphate 3 diphosphohydrolase (B2R09_Kbase.sbml_R_rxn00242_c0)
   H2O + Guanosine 3 5 bisdiphosphate => PPi + GDP  (cytosol_0)
   Note: PROTEIN_ASSOCIATION:B2R09.fsa_assembly.RAST.CDS.2488

785. 1 Pyrroline 4 hydroxy 2 carboxylate aminohydrolase decyclizing (B2R09_Kbase.sbml_R_rxn01635_c0)
   NH3 + 2 5 Dioxopentanoate => H plus + H2O + 1 Pyrroline 4 hydroxy 2 carboxylate  (cytosol_0)
   Note: PROTEIN_ASSOCIATION:B2R09.fsa_assembly.RAST.CDS.1955

786. 7 methyl 3 hydroxy octanoyl ACP hydro lyase (B2R09_Kbase.sbml_R_rxn05390_c0)
   7 methyl 3 hydroxy octanoyl ACP <=> 7 methyl trans oct 2 enoyl ACP + H2O  (cytosol_0)
   Note: PROTEIN_ASSOCIATION:(B2R09.fsa_assembly.RAST.CDS.2856 or B2R09.fsa_assembly.RAST.CDS.3470)

787. 1D myo Inositol 1 phosphate phosphohydrolase (B2R09_Kbase.sbml_R_rxn00881_c0)
   H2O + Inositol 1 phosphate => Phosphate + L Inositol  (cytosol_0)
   Note: PROTEIN_ASSOCIATION:B2R09.fsa_assembly.RAST.CDS.1966

788. L Histidinol phosphate phosphohydrolase (B2R09_Kbase.sbml_R_rxn02160_c0)
   H2O + L histidinol phosphate => Phosphate + L Histidinol  (cytosol_0)
   Note: PROTEIN_ASSOCIATION:(B2R09.fsa_assembly.RAST.CDS.402 or B2R09.fsa_assembly.RAST.CDS.1306)

789. ATP L selenomethione S adenosyltransferase (B2R09_Kbase.sbml_R_rxn03264_c0)
   ATP + H2O + Selenomethionine => PPi + H plus + Phosphate + Se Adenosylselenomethionine  (cytosol_0)
   Note: PROTEIN_ASSOCIATION:B2R09.fsa_assembly.RAST.CDS.2868

790. 3R 3 Hydroxybutanoyl acyl carrier protein hydro lyase (B2R09_Kbase.sbml_R_rxn05329_c0)
   R 3 Hydroxybutanoyl acyl carrier protein <=> H2O + But 2 enoyl acyl carrier protein  (cytosol_0)
   Note: PROTEIN_ASSOCIATION:(B2R09.fsa_assembly.RAST.CDS.3470 or B2R09.fsa_assembly.RAST.CDS.2856)

791. 3 hydroxyacyl acyl carrier protein dehydratase n C4 0 (B2R09_Kbase.sbml_R_rxn07981_c0)
   R 3 Hydroxyacyl acyl carrier protein <=> H2O + But 2 enoyl acyl carrier protein  (cytosol_0)
   Note: PROTEIN_ASSOCIATION:B2R09.fsa_assembly.RAST.CDS.2856

792. methionyl aminopeptidase (B2R09_Kbase.sbml_R_rxn12638_c0)
   H2O + gly pro L => Glycine + L Proline  (cytosol_0)
   Note: PROTEIN_ASSOCIATION:(B2R09.fsa_assembly.RAST.CDS.2882 or B2R09.fsa_assembly.RAST.CDS.3040 or B2R09.fsa_assembly.RAST.CDS.2953 or B2R09.fsa_assembly.RAST.CDS.1359)

793. FACOAL150anteiso (B2R09_Kbase.sbml_R_rxn05248_c0)
   ATP + CoA + fa4 => PPi + AMP + fa4coa  (cytosol_0)
   Note: PROTEIN_ASSOCIATION:(B2R09.fsa_assembly.RAST.CDS.1961 or B2R09.fsa_assembly.RAST.CDS.725 or B2R09.fsa_assembly.RAST.CDS.966 or B2R09.fsa_assembly.RAST.CDS.1749 or B2R09.fsa_assembly.RAST.CDS.802)

794. N Acetyl D glucosamineanhydrousN Acetylmuramyl tetrapeptide beta 1 4 N acetylglucosaminidase (B2R09_Kbase.sbml_R_rxn08078_c0)
   H2O + N Acetyl D glucosamineanhydrousN Acetylmuramyl tetrapeptide <=> N Acetyl D glucosamine + 1 6 anhydrous N Acetylmuramyl tetrapeptide  (cytosol_0)
   Note: PROTEIN_ASSOCIATION:B2R09.fsa_assembly.RAST.CDS.3186

795. anhydrous N Acetylmuramyl tetrapeptide amidase (B2R09_Kbase.sbml_R_rxn08124_c0)
   H2O + 1 6 anhydrous N Acetylmuramyl tetrapeptide <=> 1 6 anhydrous N Acetylmuramate + L alanine D glutamate meso 2 6 diaminoheptanedioate D alanine  (cytosol_0)
   Note: PROTEIN_ASSOCIATION:(B2R09.fsa_assembly.RAST.CDS.1314 or B2R09.fsa_assembly.RAST.CDS.3428)

796. N Acetyl D glucosamineanhydrousN Acetylmuramyl tetrapeptide amidase periplasm (B2R09_Kbase.sbml_R_rxn08076_c0)
   H2O + N Acetyl D glucosamineanhydrousN Acetylmuramyl tetrapeptide <=> N Acetyl D glucosamineanhydrousN Acetylmuramic acid + L alanine D glutamate meso 2 6 diaminoheptanedioate D alanine  (cytosol_0)
   Note: PROTEIN_ASSOCIATION:(B2R09.fsa_assembly.RAST.CDS.1314 or B2R09.fsa_assembly.RAST.CDS.3428)